Gut microbiome atlas model msp_0603c: Thiamine metabolism
Organism: Selenomonas artemidis (metagenomic species pangenome msp_0603c)
9 reactions.
The model file names no subsystems; reactions are grouped by the subsystem or pathway that their identifiers have in BiGG, VMH, KEGG or MetaCyc, so a group may be only a fragment of its pathway.

1. ATP:4-methyl-5-(2-hydroxyethyl)-thiazole 2-phosphotransferase, EC 2.7.1.50
   ATP + 4-Methyl-5--2-hydroxyethyl-thiazole → ADP + 4-Methyl-5--2-phosphoethyl-thiazole  (cytosol)

2. 2-Methyl-4-amino-5-hydroxymethylpyrimidine-diphosphate:4-methyl-5-, EC 2.5.1.3
   H+ + 4-Methyl-5--2-phosphoethyl-thiazole + 4-Amino-2-methyl-5-diphosphomethylpyrimidine ⇌ PPi + Thiamine phosphate  (cytosol)

3. thiamin phosphatase, extracellular, EC 3.1.3.-, 3.1.3.2
   H2O + Thiamine phosphate → Phosphate + H+ + Thiamin  (cytosol)

4. ATP:thiamin pyrophosphotransferase, EC 2.7.6.2
   ATP + Thiamin → AMP + TPP  (cytosol)

5. Thiamin diphosphate phosphohydrolase, EC 3.6.1.15
   H2O + TPP → Phosphate + H+ + Thiamine phosphate  (cytosol)

6. ATP:thiamin pyrophosphotransferase, EC 2.7.4.15, 2.7.6.2
   ATP + TPP ⇌ ADP + Thiamin triphosphate  (cytosol)

7. ATP:4-amino-2-methyl-5-phosphomethylpyrimidine phosphotransferase, EC 2.7.4.7
   ATP + 4-Amino-5-phosphomethyl-2-methylpyrimidine ⇌ ADP + 4-Amino-2-methyl-5-diphosphomethylpyrimidine  (cytosol)

8. 1-Deoxy-D-xylulose-5-phosphate pyruvate-lyase (carboxylating), EC 2.2.1.7
   Pyruvate + H+ + Glyceraldehyde3-phosphate → CO2 + 1-deoxy-D-xylulose5-phosphate  (cytosol)

9. L-cysteine:[ThiI] sulfurtransferase, EC 2.8.1.7
   L-Cysteine + C15811 ⇌ L-Alanine + C15812  (cytosol)